alpha-Linolenic acid metabolism in Simiduia agarivorans (strain DSM 21679 / JCM 13881 / BCRC 17597 / SA1)
Subsystem of Path2Models BMID000000142510, a genome-scale metabolic model of Simiduia agarivorans (strain DSM 21679 / JCM 13881 / BCRC 17597 / SA1). It holds 2 reactions and 1 gene.
The model assigns no subsystems; reactions are grouped by the KEGG pathway of their KEGG reaction, so a group may be only a fragment of its pathway. Arrows are two-way because the pipeline did not curate directions.

1. R07859 (MNXR48832_i), EC 3.1.1.4
   alpha-linolenate + 1-acylglycerophosphocholine <=> a 1,2-diacyl-sn-glycero-3-phosphocholine + H2O  (intracellular)
   Genes: M5M_11110

2. R07860 (MNXR60536_i), EC 3.1.1.32
   2-acylglycerophosphocholine + alpha-linolenate <=> a 1,2-diacyl-sn-glycero-3-phosphocholine + H2O  (intracellular)
   Genes: M5M_11110